# Carbon fixation pathways in prokaryotes - Lacticaseibacillus paracasei W56
KEGG pathway lcw00720
Organism: Lacticaseibacillus paracasei W56 (Prokaryotes > Bacteria > Bacilli > Lacticaseibacillus)
Projected from a reference pathway through KEGG orthologs, so not all of it need apply to this organism.
Class: Metabolism > Energy metabolism

Phosphate acetyltransferase-acetate kinase pathway, acetyl-CoA => acetate (module M00579, complete in this genome):
1. Acetyl-CoA <=> Acetyl phosphate. Acetyl-CoA + Orthophosphate <=> CoA + Acetyl phosphate (R00230, EC 2.3.1.8). Catalysed by phosphate acetyltransferase: pta (BN194_11340).
2. Acetyl phosphate <=> Acetate. ATP + Acetate <=> ADP + Acetyl phosphate (R00315, EC 2.7.2.1). Catalysed by acetate kinase: ackA (BN194_01620), ackA_2 (BN194_23060).

Further reactions:
Acetyl-CoA => Malonyl-CoA. ATP + Acetyl-CoA + HCO3- <=> ADP + Orthophosphate + Malonyl-CoA (R00742, EC 6.4.1.2). Catalysed by acetyl-CoA carboxylase, biotin carboxylase subunit: accC (BN194_22510); acetyl-CoA carboxylase carboxyl transferase subunit alpha: accA (BN194_22470); acetyl-CoA carboxylase carboxyl transferase subunit beta: accD (BN194_22480); acetyl-CoA carboxylase biotin carboxyl carrier protein: accB (BN194_22530).
Fumarate <=> (S)-Malate. (S)-Malate <=> Fumarate + H2O (R01082, EC 4.2.1.2). Catalysed by fumarate hydratase, class II: fumC (BN194_25340).
Pyruvate => Phosphoenolpyruvate. ATP + Pyruvate + Orthophosphate <=> AMP + Phosphoenolpyruvate + Diphosphate (R00206, EC 2.7.9.1). Catalysed by pyruvate, orthophosphate dikinase: ppdK (BN194_24730).
Pyruvate => Oxaloacetate. ATP + Pyruvate + HCO3- <=> ADP + Orthophosphate + Oxaloacetate (R00344, EC 6.4.1.1). Catalysed by pyruvate carboxylase: pyc (BN194_15170).
Formate + Tetrahydrofolate => 10-Formyltetrahydrofolate. Tetrahydrofolate + Formate + ATP <=> ADP + Orthophosphate + 10-Formyltetrahydrofolate (R00943, EC 6.3.4.3). Catalysed by formate--tetrahydrofolate ligase: fhs (BN194_16520).
10-Formyltetrahydrofolate => 5,10-Methenyltetrahydrofolate. 5,10-Methenyltetrahydrofolate + H2O <=> 10-Formyltetrahydrofolate + H+ (R01655, EC 3.5.4.9). Catalysed by methylenetetrahydrofolate dehydrogenase (NADP+) / methenyltetrahydrofolate cyclohydrolase: folD (BN194_18210).
5,10-Methenyltetrahydrofolate => 5,10-Methylenetetrahydrofolate. 5,10-Methylenetetrahydrofolate + NADP+ <=> 5,10-Methenyltetrahydrofolate + NADPH (R01220, EC 1.5.1.5). Catalysed by methylenetetrahydrofolate dehydrogenase (NADP+) / methenyltetrahydrofolate cyclohydrolase: folD.

Modules complete in this genome:
Phosphate acetyltransferase-acetate kinase pathway, acetyl-CoA => acetate (M00579)
